One subsystem of Path2Models BMID000000140830, a genome-scale metabolic model of Ferroglobus placidus (strain DSM 10642 / AEDII12DO): 1 reaction and 1 gene.
The model assigns no subsystems; reactions are grouped by the KEGG pathway of their KEGG reaction, so a group may be only a fragment of its pathway. Arrows are two-way because the pipeline did not curate directions.

reaction | equation | compartment | EC | gene rule | PMID
R05976_c | Dolichyl diphosphate + MNXM9288 <-> Protein asparagine + MNXM9308 | intracellular | 2.4.99.18 | FERP_RS12180 [Ferp_2437] | -

Subsystem: Various types of N-glycan biosynthesis